A KEGG organism pathway
Organism: Bacillus cereus ATCC 14579 (Prokaryotes > Bacteria > Bacilli > Bacillus)
Derived from the reference map by orthology, which does not show that the pathway is active here.

Reactions:
Catechol => 2-Hydroxymuconate semialdehyde. Catechol + Oxygen <=> 2-Hydroxymuconate semialdehyde (R00816, EC 1.13.11.2). Catalysed by catechol 2,3-dioxygenase: BC3532, BC4354.
2-Hydroxymuconate <=> gamma-Oxalocrotonate (R03966, EC 5.3.2.6). Catalysed by 4-oxalocrotonate tautomerase: BC3394, BC5378.
3-Oxoadipyl-CoA => Succinyl-CoA + Acetyl-CoA. Succinyl-CoA + Acetyl-CoA <=> CoA + 3-Oxoadipyl-CoA (R00829, EC 2.3.1.16). Catalysed by acetyl-CoA acyltransferase: BC5003.
3-Hydroxypimeloyl-CoA => 3-Oxopimeloyl-CoA. 3-Hydroxypimeloyl-CoA + NAD+ <=> 3-Oxopimeloyl-CoA + NADH + H+ (R05305, EC 1.1.1.35). Catalysed by 3-hydroxyacyl-CoA dehydrogenase: BC5004.
3-Oxopimeloyl-CoA => Glutaryl-CoA. 3-Oxopimeloyl-CoA + CoA <=> Glutaryl-CoA + Acetyl-CoA (R05586, EC 2.3.1.16). Catalysed by acetyl-CoA acyltransferase: BC5003.
Crotonoyl-CoA => (S)-3-Hydroxybutanoyl-CoA. (S)-3-Hydroxybutanoyl-CoA <=> Crotonoyl-CoA + H2O (R03026, EC 4.2.1.17). Catalysed by enoyl-CoA hydratase: BC4524.
(S)-3-Hydroxybutanoyl-CoA => Acetoacetyl-CoA. (S)-3-Hydroxybutanoyl-CoA + NADP+ <=> Acetoacetyl-CoA + NADPH + H+ (R01976, EC 1.1.1.157). Catalysed by 3-hydroxybutyryl-CoA dehydrogenase: BC5343.
Acetoacetyl-CoA => Acetyl-CoA. 2 Acetyl-CoA <=> CoA + Acetoacetyl-CoA (R00238, EC 2.3.1.16, 2.3.1.9). Catalysed by acetyl-CoA C-acetyltransferase: BC3627, BC4023, BC5344; acetyl-CoA acyltransferase: BC5003.
3-Sulfocatechol => 2-Hydroxymuconate. 3-Sulfocatechol + Oxygen + H2O <=> 2-Hydroxymuconate + Sulfite (R07795, EC 1.13.11.2). Catalysed by catechol 2,3-dioxygenase: BC3532, BC4354.

This pathway is Benzoate degradation - Bacillus cereus ATCC 14579.
KEGG pathway bce00362
Class: Metabolism > Xenobiotics biodegradation and metabolism
